# Cardiolipin Biosynthesis CL(i-13:0/i-22:0/i-22:0/i-17:0) (SMP0060477, PW061427)

Organism: Homo sapiens
Category: Disease

## Summary
Cardiolipin (CL) is an important component of the inner mitochondrial membrane where it constitutes about 20% of the total lipid composition. It is essential for the optimal function of numerous enzymes that are involved in mitochondrial energy metabolism. (Wikipedia) Cardiolipin biosynthesis occurs mainly in the mitochondria, but there also exists an alternative synthesis route for CDP-diacylglycerol that takes place in the endoplasmic reticulum. This second route may supplement this pathway. All membrane-localized enzymes are coloured dark green in the image. First, dihydroxyacetone phosphate (or glycerone phosphate) from glycolysis is used by the cytosolic enzyme glycerol-3-phosphate dehydrogenase [NAD(+)] to synthesize sn-glycerol 3-phosphate. Second, the mitochondrial outer membrane enzyme glycerol-3-phosphate acyltransferase esterifies an acyl-group to the sn-1 position of sn-glycerol 3-phosphate to form 1-acyl-sn-glycerol 3-phosphate (lysophosphatidic acid or LPA). Third, the enzyme 1-acyl-sn-glycerol-3-phosphate acyltransferase converts LPA into phosphatidic acid (PA or 1,2-diacyl-sn-glycerol 3-phosphate) by esterifying an acyl-group to the sn-2 position of the glycerol backbone. PA is then transferred to the inner mitochondrial membrane to continue cardiolipin synthesis. Fourth, magnesium-dependent phosphatidate cytidylyltransferase catalyzes the conversion of PA into CDP-diacylglycerol. Fifth, CDP-diacylglycerol--glycerol-3-phosphate 3-phosphatidyltransferase synthesizes phosphatidylglycerophosphate (PGP). Sixth, phosphatidylglycerophosphatase and protein-tyrosine phosphatase dephosphorylates PGP to form phosphatidylglycerol (PG). Last, cardiolipin synthase catalyzes the synthesis of cardiolipin by transferring a phosphatidyl group from a second CDP-diacylglycerol to PG. It requires a divalent metal cation cofactor. Newly synthesized cardiolipins undergo remodeling, a process carried out by the enzyme tafazzin. A mutated tafazzin gene disrupts this post-synthetic remodeling and causes Barth syndrome (BTHS), an X-linked human disease (PMID: 16973164). BTHS patients seem to lack acyl specificity and consequently, many potential cardiolipin species can exist (PMID: 16226238).

## Steps
1. NADH + Dihydroxyacetone phosphate + Hydrogen Ion => NAD + Glycerol 3-phosphate; catalyst: Glycerol-3-phosphate dehydrogenase [NAD(+)], cytoplasmic (GPD1)
2. Isotridecanoyl-CoA + Glycerol 3-phosphate => Coenzyme A + LPA(i-13:0/0:0); catalyst: Glycerol-3-phosphate acyltransferase 1, mitochondrial (GPAM)
3. LPA(i-13:0/0:0) + Isodocosanoyl-CoA => Coenzyme A + PA(i-13:0/i-22:0); catalyst: 1-acyl-sn-glycerol-3-phosphate acyltransferase epsilon (AGPAT5)
4. Cytidine triphosphate + PA(i-13:0/i-22:0) => CDP-DG(i-13:0/i-22:0) + Pyrophosphate; catalyst: Phosphatidate cytidylyltransferase 2 (CDS2); EC 2.7.7.41
5. CDP-DG(i-13:0/i-22:0) + Glycerol 3-phosphate => Cytidine monophosphate + PGP(i-13:0/i-22:0); catalyst: CDP-diacylglycerol--glycerol-3-phosphate 3-phosphatidyltransferase, mitochondrial (PGS1); EC 2.7.8.5
6. Water + PGP(i-13:0/i-22:0) => PG(i-13:0/i-22:0) + Phosphate; catalyst: Phosphatidylglycerophosphatase and protein-tyrosine phosphatase 1 (PTPMT1)
7. CDP-DG(i-22:0/i-17:0) + PG(i-13:0/i-22:0) => Cytidine monophosphate + CL(i-13:0/i-22:0/i-22:0/i-17:0); catalyst: Cardiolipin synthase (CRLS1)

## Linked pathways
Glycolysis via Dihydroxyacetone phosphate

## Proteins
Phosphatidate cytidylyltransferase 2 (CDS2, O95674); Cardiolipin synthase (CRLS1, Q9UJA2); CDP-diacylglycerol--glycerol-3-phosphate 3-phosphatidyltransferase, mitochondrial (PGS1, Q32NB8); Glycerol-3-phosphate acyltransferase 1, mitochondrial (GPAM, Q9HCL2); Glycerol-3-phosphate dehydrogenase [NAD(+)], cytoplasmic (GPD1, P21695); Phosphatidylglycerophosphatase and protein-tyrosine phosphatase 1 (PTPMT1, Q8WUK0); 1-acyl-sn-glycerol-3-phosphate acyltransferase epsilon (AGPAT5, Q9NUQ2)

## Metabolites
CDP-DG(i-13:0/i-22:0); CDP-DG(i-22:0/i-17:0); CL(i-13:0/i-22:0/i-22:0/i-17:0); Coenzyme A; Cytidine monophosphate; Cytidine triphosphate; Dihydroxyacetone phosphate; Glycerol 3-phosphate; Hydrogen Ion; Isodocosanoyl-CoA; Isotridecanoyl-CoA; LPA(i-13:0/0:0); NAD; NADH; PA(i-13:0/i-22:0); PG(i-13:0/i-22:0); PGP(i-13:0/i-22:0); Phosphate; Pyrophosphate; Water

## References
PMID 16678169, PMID 21173190, PMID 22409430, PMID 18238778, PMID 16460752, PMID 24549054, PMID 7772607, PMID 14702039, PMID 17974005